2702.157 (emmamglass/bacterialvaginosis_interactions): Propanoate metabolism
Organism: Gardnerella vaginalis
4 reactions and 4 genes.
The model file names no subsystems; reactions are grouped by the subsystem or pathway that their identifiers have in BiGG, VMH, KEGG or MetaCyc, so a group may be only a fragment of its pathway.
Identifiers like gva:HMPREF0424_0663 are KEGG genes, often of other species, which seem to stand in for this genome's matching genes.

1. 2-Hydroxybutyrate:NAD+ oxidoreductase (rxn00741_c), EC 1.1.1.27
   2-Hydroxybutyrate + NAD ⇌ NADH + H+ + 2-Oxobutyrate  (cytosol)
   Genes: gva:HMPREF0424_0663

2. 2-Oxobutanoate formate lyase (rxn35425_c), EC 2.3.1.-, 2.3.1.54
   2-Oxobutyrate + CoA ⇌ Propionyl-CoA + Formate  (cytosol)
   Genes: gva:HMPREF0424_0886

3. PTAALT-RXN (rxn28107_c), EC 2.3.1.-, 2.3.1.222, 2.3.1.8
   Phosphate + Propionyl-CoA ⇌ Propionyl phosphate + CoA  (cytosol)
   Genes: gva:HMPREF0424_0624

4. ATP:propanoate phosphotransferase (rxn28091_c), EC 2.7.2.1, 2.7.2.15
   Propionate + ATP ⇌ ADP + Propionyl phosphate  (cytosol)
   Genes: gva:HMPREF0424_0623